# De Novo Triacylglycerol Biosynthesis TG(a-25:0/20:0/8:0) (SMP0039008, PW039912)

Organism: Homo sapiens
Category: Metabolic

## Summary
A triglyceride (TG, triacylglycerol, TAG, or triacylglyceride) is an ester derived from glycerol and three fatty acids. Triglycerides are the main constituents of body fat in humans and other animals, as well as vegetable fat. They are also present in the blood to enable the bidirectional transference of adipose fat and blood glucose from the liver, and are a major component of human skin oils. (Wikipedia) De novo biosynthesis of triglycerides is also known as the phosphatidic acid pathway, and it is mainly associated with the liver and adipose tissue. All membrane-localized enzymes are coloured dark green in the image. First, dihydroxyacetone phosphate (or glycerone phosphate) from glycolysis is used by the cytosolic enzyme glycerol-3-phosphate dehydrogenase [NAD(+)] to synthesize sn-glycerol 3-phosphate. Second, the mitochondrial outer membrane enzyme glycerol-3-phosphate acyltransferase esterifies an acyl-group to the sn-1 position of sn-glycerol 3-phosphate to form 1-acyl-sn-glycerol 3-phosphate (lysophosphatidic acid or LPA). The next three steps are localized to the endoplasmic reticulum membrane. The enzyme 1-acyl-sn-glycerol-3-phosphate acyltransferase converts LPA into phosphatidic acid (1,2-diacyl-sn-glycerol 3-phosphate) by esterifying an acyl-group to the sn-2 position of the glycerol backbone. Next, magnesium-dependent phosphatidate phosphatase catalyzes the conversion of phosphatidic acid into diacylglycerol. Last, the enzyme diacylglycerol O-acyltransferase synthesizes triacylglycerol from diacylglycerol and a fatty acyl-CoA.

## Reactions and transport
1. NADH + Dihydroxyacetone phosphate + Hydrogen Ion => NAD + Glycerol 3-phosphate; catalyst: Glycerol-3-phosphate dehydrogenase [NAD(+)], cytoplasmic (GPD1)
2. Anteisopentacosanoyl-CoA + Glycerol 3-phosphate => Coenzyme A + LPA(a-25:0/0:0); catalyst: Glycerol-3-phosphate acyltransferase 1, mitochondrial (GPAM)
3. Eicosanoyl-CoA + LPA(a-25:0/0:0) => Coenzyme A + PA(a-25:0/20:0); catalyst: 1-acyl-sn-glycerol-3-phosphate acyltransferase alpha (AGPAT1)
4. Water + PA(a-25:0/20:0) => DG(a-25:0/20:0/0:0) + Phosphate; catalyst: Phosphatidate phosphatase LPIN1 (LPIN1)
5. DG(a-25:0/20:0/0:0) + Octanoyl-CoA => TG(a-25:0/20:0/8:0) + Coenzyme A; catalyst: Diacylglycerol O-acyltransferase 1 (DGAT1)

## Linked pathways
Glycolysis via Dihydroxyacetone phosphate

## Proteins
Glycerol-3-phosphate acyltransferase 1, mitochondrial (GPAM, Q9HCL2); Glycerol-3-phosphate dehydrogenase [NAD(+)], cytoplasmic (GPD1, P21695); 1-acyl-sn-glycerol-3-phosphate acyltransferase alpha (AGPAT1, Q99943); Diacylglycerol O-acyltransferase 1 (DGAT1, O75907); Phosphatidate phosphatase LPIN1 (LPIN1, Q14693)

## Metabolites
Anteisopentacosanoyl-CoA; Coenzyme A; DG(a-25:0/20:0/0:0); Dihydroxyacetone phosphate; Eicosanoyl-CoA; Glycerol 3-phosphate; Hydrogen Ion; LPA(a-25:0/0:0); NAD; NADH; Octanoyl-CoA; PA(a-25:0/20:0); Phosphate; TG(a-25:0/20:0/8:0); Water

## References
PMID 18238778, PMID 21873652, PMID 16214399, PMID 8944226, PMID 24549054, PMID 7772607, PMID 14702039, PMID 17974005